Inorganic Ion Transport and Metabolism in Luteipulveratus mongoliensis
Subsystem of KBase model GCF_001190945.1, a genome-scale metabolic model of Luteipulveratus mongoliensis. It holds 13 reactions and 20 genes.
The model file names no subsystems; reactions are grouped by the subsystem or pathway that their identifiers have in BiGG, VMH, KEGG or MetaCyc, so a group may be only a fragment of its pathway.

1. nitrite transport in via proton symport, reversible (rxn05625_c0)
   H+ [extracellular space] + Nitrite [extracellular space] <-> H+ [cytosol] + Nitrite [cytosol]
   Genes: VV02_RS06020 and VV02_RS25650

2. Cadmium-translocating P-type ATPase (rxn05516_c0), EC 3.6.3.3, 3.6.3.46, 3.A.3.-.-
   H2O [cytosol] + ATP [cytosol] + Cd2+ [cytosol] -> ADP [cytosol] + Phosphate [cytosol] + H+ [cytosol] + Cd2+ [extracellular space]
   Genes: VV02_RS00290 and VV02_RS22920 and VV02_RS09370

3. FMNH2-dependent monooxygenase (sulfoacetate) (rxn08471_c0)
   O2 + FMNH2 + Sulfoacetate -> H2O + Glyoxalate + FMN + H+ + Sulfite  (cytosol)
   Genes: VV02_RS09085

4. phosphate-transporting ATPase (rxn05145_c0), EC 3.6.3.27, 3.A.1.7.-, 7.3.2.1
   H2O [cytosol] + ATP [cytosol] + Phosphate [extracellular space] <-> ADP [cytosol] + 2 Phosphate [cytosol] + H+ [cytosol]
   Genes: VV02_RS07090 and VV02_RS02150 and VV02_RS07080 and VV02_RS02120 and VV02_RS07085 and VV02_RS07075

5. zinc transport via ABC system (rxn05150_c0), EC 3.A.1.15.-, 7.2.2.s
   H2O [cytosol] + ATP [cytosol] + Zn2+ [extracellular space] -> ADP [cytosol] + Phosphate [cytosol] + Zn2+ [cytosol] + H+ [cytosol]
   Genes: VV02_RS12990 and VV02_RS12985 and VV02_RS12980

6. K(+)-importing ATPase (rxn10168_c0), EC 3.6.3.10, 3.6.3.12, 7.2.2.d
   H2O [cytosol] + ATP [cytosol] + K+ [extracellular space] -> ADP [cytosol] + Phosphate [cytosol] + H+ [cytosol] + K+ [cytosol]
   Genes: VV02_RS18075 or VV02_RS18070 or VV02_RS18080

7. FMN-dependent monooxygenase (taurine) (rxn05737_c0), EC 1.14.14.5
   O2 + Taurine + FMNH2 -> H2O + FMN + H+ + Sulfite + Aminoacetaldehyde  (cytosol)
   Genes: VV02_RS09085

8. sulfate-transporting ATPase (rxn05153_c0), EC 3.6.3.25
   H2O [cytosol] + ATP [cytosol] + Sulfate [extracellular space] -> ADP [cytosol] + Phosphate [cytosol] + Sulfate [cytosol] + H+ [cytosol]
   Genes: VV02_RS10340 or VV02_RS08435

9. ATP phosphohydrolase (ferric-ion-transporting) (rxn05195_c0), EC 3.6.3.30, 7.2.2.e
   H2O [cytosol] + ATP [cytosol] + fe3 [extracellular space] -> ADP [cytosol] + Phosphate [cytosol] + H+ [cytosol] + fe3 [cytosol]

10. Mercury (Hg+2) ABC transporter (rxn10343_c0)
   H2O [cytosol] + ATP [cytosol] + Hg2+ [cytosol] -> ADP [cytosol] + Phosphate [cytosol] + H+ [cytosol] + Hg2+ [extracellular space]
   Genes: VV02_RS00290 and VV02_RS22920 and VV02_RS09370

11. FMNH2-dependent monooxygenase (ethanesulfonate) (rxn08469_c0)
   O2 + FMNH2 + ethanesulfonate -> H2O + FMN + H+ + Acetaldehyde + Sulfite  (cytosol)
   Genes: VV02_RS09085

12. thiosulfate transport via ABC system (rxn05176_c0), EC 3.6.3.25, 7.3.2.d
   H2O [cytosol] + ATP [cytosol] + H2S2O3 [extracellular space] -> ADP [cytosol] + Phosphate [cytosol] + H+ [cytosol] + H2S2O3 [cytosol]
   Genes: VV02_RS08435

13. FMNH2-dependent monooxygenase (rxn08467_c0), EC 1.14.14.5
   O2 + FMNH2 + Isethionate -> H2O + FMN + H+ + Sulfite + Glycolaldehyde  (cytosol)
   Genes: VV02_RS09085